Transport in an organism or community that the file does not name
Subsystem of lane122s000530_shovill (franciscozorrilla/soil_auxo), a genome-scale metabolic model of an organism or community that the file does not name. It holds 113 reactions and 93 genes.
The model file names no subsystems; reactions are grouped by the subsystem or pathway that their identifiers have in BiGG, VMH, KEGG or MetaCyc, so a group may be only a fragment of its pathway.

1. 2  hydroxymethyl phenol transport inout via proton symport
   2 Hydroxymethyl phenol [extracellular space] + H+ [extracellular space] ⇌ 2 Hydroxymethyl phenol [cytosol] + H+ [cytosol]

2. 3  AMP transport inout via proton symport
   3 AMP [extracellular space] + H+ [extracellular space] → 3 AMP [cytosol] + H+ [cytosol]

3. 3  CMP transport in via proton symport
   3 CMP [extracellular space] + H+ [extracellular space] → 3 CMP [cytosol] + H+ [cytosol]

4. 3  UMP transport in via proton symport
   3 UMP [extracellular space] + H+ [extracellular space] → 3 UMP [cytosol] + H+ [cytosol]

5. MNXR68734
   4-Hydroxy-benzyl alcohol [extracellular space] ⇌ 4-Hydroxy-benzyl alcohol [cytosol]

6. L arabinitol transport via passive diffusion
   L Arabinitol [extracellular space] ⇌ L Arabinitol [cytosol]

7. N-Acetyl-D-glucosamine transport via PEP:Pyr PTS
   N-Acetyl-D-glucosamine [extracellular space] + Phosphoenolpyruvate [cytosol] → N-Acetyl-D-glucosamine 6-phosphate [cytosol] + Pyruvate [cytosol]
   Genes: contig00001_276 and contig00001_422 and contig00006_15

8. L-alanine transport via ABC system
   L-Alanine [extracellular space] + ATP [cytosol] + H2O [cytosol] → ADP [cytosol] + L-Alanine [cytosol] + H+ [cytosol] + Phosphate [cytosol]
   Genes: contig00001_755

9. Arbutin transport via PEPPyr PTS
   Arbutin [extracellular space] + Phosphoenolpyruvate [cytosol] → Arbutin 6-phosphate [cytosol] + Pyruvate [cytosol]
   Genes: contig00001_276 and contig00001_422

10. Beta Alanine transport in via proton symport
   Beta-Alanine [extracellular space] + H+ [extracellular space] → Beta-Alanine [cytosol] + H+ [cytosol]
   Genes: contig00007_40

11. Cadmium transport out via ABC system, EC 3.6.3.3, 3.6.3.46
   ATP [cytosol] + Cadmium [cytosol] + H2O [cytosol] → ADP [cytosol] + Cadmium [extracellular space] + H+ [cytosol] + Phosphate [cytosol]
   Genes: contig00006_140 or contig00009_108

12. Cadminum transport out via antiport
   Cadmium [cytosol] + H+ [extracellular space] + Potassium [extracellular space] → Cadmium [extracellular space] + H+ [cytosol] + Potassium [cytosol]
   Genes: contig00008_50

13. Potassium transport via uniport (facilitated diffusion)
   Potassium [extracellular space] ⇌ Potassium [cytosol]
   Genes: contig00008_134

14. Cellobiose transport via ATP transporter
   ATP [cytosol] + Cellobiose [extracellular space] + H2O [cytosol] → ADP [cytosol] + Cellobiose [cytosol] + H+ [cytosol] + Phosphate [cytosol]
   Genes: contig00005_157

15. Choline transport via ABC system
   ATP [cytosol] + Choline [extracellular space] + H2O [cytosol] → ADP [cytosol] + Choline [cytosol] + H+ [cytosol] + Phosphate [cytosol]
   Genes: contig00006_3

16. Citrate transport in via Ca complex
   Calcium [extracellular space] + Citrate [extracellular space] + H+ [extracellular space] → Calcium [cytosol] + Citrate [cytosol] + H+ [cytosol]

17. Cobalt transport via ABC system
   ATP [cytosol] + Co2+ [extracellular space] + H2O [cytosol] → ADP [cytosol] + Co2+ [cytosol] + H+ [cytosol] + Phosphate [cytosol]
   Genes: contig00002_247

18. Cytidine transport in via proton symport
   Cytidine [extracellular space] + H+ [extracellular space] → Cytidine [cytosol] + H+ [cytosol]
   Genes: contig00007_99

19. Major Facilitator(MFS) TCDB:2.A.1.14.6
   Chloride [extracellular space] ⇌ Chloride [cytosol]

20. Copper export via ATPase, EC 3.6.3.4
   ATP [cytosol] + Copper [cytosol] + H2O [cytosol] → ADP [cytosol] + Copper [extracellular space] + H+ [cytosol] + Phosphate [cytosol]
   Genes: contig00007_114 or contig00007_146 or contig00033_1

21. D-alanine transport via proton symport
   D-Alanine [extracellular space] + H+ [extracellular space] → D-Alanine [cytosol] + H+ [cytosol]
   Genes: contig00003_267 or contig00004_16 or contig00004_191 or contig00008_105 or contig00010_57

22. Dodecanoate transport via proton symport
   Dodecanoate (n-C12:0) [periplasm] + H+ [periplasm] → Dodecanoate (n-C12:0) [cytosol] + H+ [cytosol]

23. Dextrin transport in via proton symport
   Dextrin [extracellular space] + H+ [extracellular space] → Dextrin [cytosol] + H+ [cytosol]

24. Dipeptide transport via ABC system  ala asp
   Ala L asp L [extracellular space] + ATP [cytosol] + H2O [cytosol] → ADP [cytosol] + Ala L asp L [cytosol] + H+ [cytosol] + Phosphate [cytosol]
   Genes: contig00001_518 and contig00001_519 and contig00001_520 and contig00001_69

25. Dipeptide transport via ABC system  gly glu
   ATP [cytosol] + Gly glu L [extracellular space] + H2O [cytosol] → ADP [cytosol] + Gly glu L [cytosol] + H+ [cytosol] + Phosphate [cytosol]
   Genes: contig00001_518 and contig00001_519 and contig00001_520 and contig00001_69

26. Dipeptide transport via ABC system  met ala
   ATP [cytosol] + H2O [cytosol] + Met L ala L C8H16N2O3S [extracellular space] → ADP [cytosol] + H+ [cytosol] + Met L ala L C8H16N2O3S [cytosol] + Phosphate [cytosol]
   Genes: contig00001_518 and contig00001_519 and contig00001_520 and contig00001_69

27. Dipeptide transport via ABC system  gly asp
   ATP [cytosol] + Gly asp L [extracellular space] + H2O [cytosol] → ADP [cytosol] + Gly asp L [cytosol] + H+ [cytosol] + Phosphate [cytosol]
   Genes: contig00001_518 and contig00001_519 and contig00001_520 and contig00001_69

28. Dipeptide transport via ABC system  gly pro L
   ATP [cytosol] + Gly pro L C7H12N2O3 [extracellular space] + H2O [cytosol] → ADP [cytosol] + Gly pro L C7H12N2O3 [cytosol] + H+ [cytosol] + Phosphate [cytosol]
   Genes: contig00001_518 and contig00001_519 and contig00001_520 and contig00001_69

29. Dipeptide transport via ABC system  cgly
   ATP [cytosol] + Cys Gly [extracellular space] + H2O [cytosol] → ADP [cytosol] + Cys Gly [cytosol] + H+ [cytosol] + Phosphate [cytosol]
   Genes: contig00001_518 and contig00001_519 and contig00001_520 and contig00001_69

30. Dipeptide transport via ABC system  ala glu
   Ala L glu L [extracellular space] + ATP [cytosol] + H2O [cytosol] → ADP [cytosol] + Ala L glu L [cytosol] + H+ [cytosol] + Phosphate [cytosol]
   Genes: contig00001_518 and contig00001_519 and contig00001_520 and contig00001_69

31. Dipeptide transport via ABC system  gly asn
   ATP [cytosol] + Gly asn L [extracellular space] + H2O [cytosol] → ADP [cytosol] + Gly asn L [cytosol] + H+ [cytosol] + Phosphate [cytosol]
   Genes: contig00001_518 and contig00001_519 and contig00001_520 and contig00001_69

32. 5-Deoxy-D-ribose transport by diffusion
   5'-deoxyribose [cytosol] → 5'-deoxyribose [extracellular space]

33. D-serine transport via proton symport
   H+ [extracellular space] + D-Serine [extracellular space] → H+ [cytosol] + D-Serine [cytosol]
   Genes: contig00004_16 or contig00008_105 or contig00010_57

34. Iron (II) transport via ABC system
   ATP [cytosol] + Fe2+ [extracellular space] + H2O [cytosol] → ADP [cytosol] + Fe2+ [cytosol] + H+ [cytosol] + Phosphate [cytosol]
   Genes: contig00007_28 or contig00015_20

35. Iron (III) transport via ABC system, EC 3.6.3.30
   ATP [cytosol] + Iron (Fe3+) [extracellular space] + H2O [cytosol] → ADP [cytosol] + Iron (Fe3+) [cytosol] + H+ [cytosol] + Phosphate [cytosol]
   Genes: contig00002_247

36. Ferric iron uptake, plasma membrane
   Iron (Fe3+) [extracellular space] ⇌ Iron (Fe3+) [cytosol]
   Genes: contig00002_302 and contig00002_303 and contig00002_304

37. Iron  III  dicitrate transport via ABC system
   ATP [cytosol] + 2 Citrate [extracellular space] + Iron (Fe3+) [extracellular space] + H2O [cytosol] → ADP [cytosol] + 2 Citrate [cytosol] + Iron (Fe3+) [cytosol] + H+ [cytosol] + Phosphate [cytosol]
   Genes: contig00008_42

38. D-fructose transport via PEP:Pyr PTS
   D-Fructose [extracellular space] + Phosphoenolpyruvate [cytosol] → D-Fructose 1-phosphate [cytosol] + Pyruvate [cytosol]
   Genes: contig00005_71 or (contig00001_276 and contig00001_422) or (contig00001_276 and contig00001_422 and contig00005_71)

39. Fumarate reversible transport via symport
   Fumarate [extracellular space] + H+ [extracellular space] → Fumarate [cytosol] + H+ [cytosol]
   Genes: contig00003_152

40. D-Galacturonate transport (transport mechanism unknown - evidence from biolog data)
   D-Galacturonate [extracellular space] ⇌ D-Galacturonate [cytosol]

41. D-galacturonate transport via proton symport, reversible
   D-Galacturonate [extracellular space] + H+ [extracellular space] → D-Galacturonate [cytosol] + H+ [cytosol]
   Genes: contig00001_302

42. D-glucosamine transport via PEP:Pyr PTS
   D-Glucosamine [extracellular space] + Phosphoenolpyruvate [cytosol] → D-Glucosamine 6-phosphate [cytosol] + Pyruvate [cytosol]
   Genes: contig00001_276 and contig00001_422 and contig00004_109

43. D gluconate transport via proton symport
   D Gluconate [extracellular space] + H+ [extracellular space] → D Gluconate [cytosol] + H+ [cytosol]
   Genes: contig00004_23

44. D-glucuronate transport via proton symport, reversible
   D-Glucuronate [extracellular space] + H+ [extracellular space] → D-Glucuronate [cytosol] + H+ [cytosol]
   Genes: contig00001_302

45. D-glucose transport via PEP:Pyr PTS
   D-Glucose [extracellular space] + Phosphoenolpyruvate [cytosol] → D-Glucose 6-phosphate [cytosol] + Pyruvate [cytosol]
   Genes: contig00001_274 and contig00001_276 and contig00001_422

46. L-glutamine transport via ABC system, EC 3.6.3.21
   ATP [cytosol] + L-Glutamine [extracellular space] + H2O [cytosol] → ADP [cytosol] + L-Glutamine [cytosol] + H+ [cytosol] + Phosphate [cytosol]
   Genes: contig00002_177 or contig00013_22 or (contig00003_16 and contig00006_120 and contig00013_42)

47. L glutamate transport via proton symport  reversible
   L-Glutamate [extracellular space] + H+ [extracellular space] → L-Glutamate [cytosol] + H+ [cytosol]
   Genes: contig00016_8

48. Na+/glutamate symport
   L-Glutamate [extracellular space] + Sodium [extracellular space] → L-Glutamate [cytosol] + Sodium [cytosol]
   Genes: contig00016_8

49. Glycine betaine transport via ABC system
   ATP [cytosol] + Glycine betaine [extracellular space] + H2O [cytosol] → ADP [cytosol] + Glycine betaine [cytosol] + H+ [cytosol] + Phosphate [cytosol]
   Genes: contig00002_177 or contig00006_3 or contig00010_75

50. Glycine betaine transport via proton symport, reversible
   Glycine betaine [extracellular space] + H+ [extracellular space] → Glycine betaine [cytosol] + H+ [cytosol]
   Genes: contig00007_105

51. H2s transport (diffusion)
   Hydrogen sulfide [cytosol] ⇌ Hydrogen sulfide [extracellular space]
   Genes: none (spontaneous)

52. Hexanesulfonate transport via ABC system
   ATP [cytosol] + H2O [cytosol] + Hexanesulfonate [extracellular space] → ADP [cytosol] + H+ [cytosol] + Hexanesulfonate [cytosol] + Phosphate [cytosol]

53. L histidine reversible transport via proton symport
   H+ [extracellular space] + L-Histidine [extracellular space] → H+ [cytosol] + L-Histidine [cytosol]
   Genes: contig00004_28 or contig00007_40

54. Hydroxymethl pyrimidine phosphate ABC transport
   4-Amino-5-hydroxymethyl-2-methylpyrimidine [extracellular space] + ATP [cytosol] + H2O [cytosol] → 4-Amino-5-hydroxymethyl-2-methylpyrimidine [cytosol] + ADP [cytosol] + H+ [cytosol] + Phosphate [cytosol]

55. Ydroxyphenylacetate transport in via proton symporter
   4-Hydroxyphenylacetate [extracellular space] + H+ [extracellular space] → 4-Hydroxyphenylacetate [cytosol] + H+ [cytosol]

56. Hydroquinone transport inout via proton symport
   H+ [extracellular space] + Hydroquinone [extracellular space] ⇌ H+ [cytosol] + Hydroquinone [cytosol]

57. L-isoleucine transport via ABC system
   ATP [cytosol] + H2O [cytosol] + L-Isoleucine [extracellular space] → ADP [cytosol] + H+ [cytosol] + L-Isoleucine [cytosol] + Phosphate [cytosol]
   Genes: contig00001_755

58. L isoleucine reversible transport via proton symport
   H+ [extracellular space] + L-Isoleucine [extracellular space] → H+ [cytosol] + L-Isoleucine [cytosol]
   Genes: contig00001_543 or contig00008_37

59. Myo-Inositol transport (transport mechanism unknown - evidence from biolog data)
   Myo-Inositol [extracellular space] ⇌ Myo-Inositol [cytosol]

60. Inositol transport in via ABC transport
   ATP [cytosol] + H2O [cytosol] + Myo-Inositol [extracellular space] → ADP [cytosol] + H+ [cytosol] + Myo-Inositol [cytosol] + Phosphate [cytosol]
   Genes: contig00005_54

61. Potassium ABC transporter, EC 3.6.3.10, 3.6.3.12
   ATP [cytosol] + H2O [cytosol] + Potassium [extracellular space] → ADP [cytosol] + H+ [cytosol] + Potassium [cytosol] + Phosphate [cytosol]
   Genes: contig00001_34 and contig00001_35

62. L-leucine transport via ABC system
   ATP [cytosol] + H2O [cytosol] + L-Leucine [extracellular space] → ADP [cytosol] + H+ [cytosol] + L-Leucine [cytosol] + Phosphate [cytosol]
   Genes: contig00001_755

63. L-leucine transport in via sodium symport
   L-Leucine [periplasm] + Sodium [periplasm] ⇌ L-Leucine [cytosol] + Sodium [cytosol]
   Genes: contig00001_543

64. L leucine reversible transport via proton symport
   H+ [extracellular space] + L-Leucine [extracellular space] → H+ [cytosol] + L-Leucine [cytosol]
   Genes: contig00001_543 or contig00008_37

65. Lipoate transport via proton symport
   H+ [extracellular space] + Lipoate [extracellular space] → H+ [cytosol] + Lipoate [cytosol]

66. MALTHPabc
   ATP [cytosol] + H2O [cytosol] + Maltoheptaose [extracellular space] → ADP [cytosol] + H+ [cytosol] + Maltoheptaose [cytosol] + Phosphate [cytosol]

67. Maltose transport via ABC system, EC 3.6.3.19
   ATP [cytosol] + H2O [cytosol] + Maltose [extracellular space] → ADP [cytosol] + H+ [cytosol] + Maltose [cytosol] + Phosphate [cytosol]
   Genes: contig00003_89 or (contig00002_347 and contig00002_348 and contig00002_349) or (contig00006_87 and contig00006_88 and contig00006_93)

68. Maltose transport via PEP:Pyr PTS
   Maltose [extracellular space] + Phosphoenolpyruvate [cytosol] → Maltose 6'-phosphate [cytosol] + Pyruvate [cytosol]
   Genes: contig00001_276 and contig00001_422

69. Malate HNa lactate antiporter
   2 H+ [extracellular space] + L-Lactate [cytosol] + L-Malate [extracellular space] + Sodium [cytosol] → 2 H+ [cytosol] + L-Lactate [extracellular space] + L-Malate [cytosol] + Sodium [extracellular space]
   Genes: contig00004_39

70. L malate reversible transport via proton symport
   H+ [extracellular space] + L-Malate [extracellular space] → H+ [cytosol] + L-Malate [cytosol]
   Genes: contig00003_152

71. D-mannose transport via PEP:Pyr PTS
   D-Mannose [extracellular space] + Phosphoenolpyruvate [cytosol] → D-Mannose 6-phosphate [cytosol] + Pyruvate [cytosol]
   Genes: contig00001_276 and contig00001_422

72. Melibiose transport (transport mechanism unknown - evidence from biolog data)
   Melibiose [extracellular space] ⇌ Melibiose [cytosol]

73. D-methionine transport via ABC system
   ATP [cytosol] + H2O [cytosol] + D-Methionine [extracellular space] → ADP [cytosol] + H+ [cytosol] + D-Methionine [cytosol] + Phosphate [cytosol]
   Genes: contig00001_241 and contig00001_242 and contig00001_243

74. L methionine R oxide transport via ABC system
   ATP [cytosol] + H2O [cytosol] + L methionine R oxide [extracellular space] → ADP [cytosol] + H+ [cytosol] + L methionine R oxide [cytosol] + Phosphate [cytosol]
   Genes: contig00001_241 and contig00001_242 and contig00001_243

75. L methionine S oxide transport via ABC system
   ATP [cytosol] + H2O [cytosol] + L Methionine S oxide [extracellular space] → ADP [cytosol] + H+ [cytosol] + L Methionine S oxide [cytosol] + Phosphate [cytosol]
   Genes: contig00001_241 and contig00001_242 and contig00001_243

76. L-methionine transport via ABC system
   ATP [cytosol] + H2O [cytosol] + L-Methionine [extracellular space] → ADP [cytosol] + H+ [cytosol] + L-Methionine [cytosol] + Phosphate [cytosol]
   Genes: contig00001_241 and contig00001_242 and contig00001_243

77. Magnesium transport in/out via permease (no H+)
   Magnesium [cytosol] ⇌ Magnesium [extracellular space]
   Genes: contig00002_363 or contig00003_23 or contig00010_17

78. Mannitol transport via PEP:Pyr PTS
   D-Mannitol [extracellular space] + Phosphoenolpyruvate [cytosol] → D-Mannitol 1-phosphate [cytosol] + Pyruvate [cytosol]
   Genes: contig00001_276 and contig00001_422 and contig00013_36

79. Manganese transport via ABC system, EC 3.6.3.35
   ATP [cytosol] + H2O [cytosol] + Manganese [extracellular space] → ADP [cytosol] + H+ [cytosol] + Manganese [cytosol] + Phosphate [cytosol]
   Genes: contig00010_16

80. Manganese transport in via proton symport
   H+ [extracellular space] + Manganese [extracellular space] → H+ [cytosol] + Manganese [cytosol]
   Genes: contig00001_75

81. Nickel transport via ABC system, EC 3.6.3.24
   ATP [cytosol] + H2O [cytosol] + Nickel [extracellular space] → ADP [cytosol] + H+ [cytosol] + Nickel [cytosol] + Phosphate [cytosol]
   Genes: contig00001_164 or (contig00002_23 and contig00002_24)

82. PACt2r
   H+ [extracellular space] + Phenylacetic acid [extracellular space] → H+ [cytosol] + Phenylacetic acid [cytosol]

83. Phosphate transport via ABC system, EC 3.6.3.27
   ATP [cytosol] + H2O [cytosol] + Phosphate [extracellular space] → ADP [cytosol] + H+ [cytosol] + 2 Phosphate [cytosol]
   Genes: contig00002_177

84. Propanoyl phosphate transport (transport mechanism unknown - evidence from biolog data)
   Propanoyl phosphate [extracellular space] ⇌ Propanoyl phosphate [cytosol]

85. L-proline transport via ABC system
   ATP [cytosol] + H2O [cytosol] + L-Proline [extracellular space] → ADP [cytosol] + H+ [cytosol] + Phosphate [cytosol] + L-Proline [cytosol]
   Genes: contig00002_177 or contig00006_112

86. Putrescine transport via ABC system, EC 3.6.3.31
   ATP [cytosol] + H2O [cytosol] + Putrescine [extracellular space] → ADP [cytosol] + H+ [cytosol] + Phosphate [cytosol] + Putrescine [cytosol]
   Genes: contig00009_8

87. Agmatine/putrescine antiporter (periplasm)
   Agmatine [periplasm] + Putrescine [cytosol] ⇌ Agmatine [cytosol] + Putrescine [periplasm]
   Genes: contig00007_40

88. Raffinose transport in via proton symport
   H+ [extracellular space] + Raffinose [extracellular space] → H+ [cytosol] + Raffinose [cytosol]

89. Riboflavin transport in via proton symport
   H+ [extracellular space] + Riboflavin C17H20N4O6 [extracellular space] → H+ [cytosol] + Riboflavin C17H20N4O6 [cytosol]
   Genes: contig00001_264

90. L-Rhamnose transport (transport mechanism unknown - evidence from biolog data)
   L-Rhamnose [extracellular space] ⇌ L-Rhamnose [cytosol]

91. L-rhamnose transport (ATP-dependent)
   ATP [cytosol] + H2O [cytosol] + L-Rhamnose [extracellular space] → ADP [cytosol] + H+ [cytosol] + Phosphate [cytosol] + L-Rhamnose [cytosol]
   Genes: contig00001_521 and contig00002_24

92. Salicin transport via PEP:Pyr PTS
   Phosphoenolpyruvate [cytosol] + Salicin [extracellular space] → Pyruvate [cytosol] + Salicin 6-phosphate [cytosol]
   Genes: contig00001_276 and contig00001_422

93. L serine reversible transport via proton symport
   H+ [extracellular space] + L-Serine [extracellular space] → H+ [cytosol] + L-Serine [cytosol]
   Genes: contig00004_16 or contig00008_105

94. Sulfate transport in via proton symport
   H+ [extracellular space] + Sulfate [extracellular space] → H+ [cytosol] + Sulfate [cytosol]
   Genes: contig00002_106 or contig00002_226

95. Spermidine transport via ABC system, EC 3.6.3.31
   ATP [cytosol] + H2O [cytosol] + Spermidine [extracellular space] → ADP [cytosol] + H+ [cytosol] + Phosphate [cytosol] + Spermidine [cytosol]
   Genes: contig00009_8

96. Sucrose transport via PEP:Pyr PTS
   Phosphoenolpyruvate [cytosol] + Sucrose [extracellular space] → Pyruvate [cytosol] + Sucrose 6-phosphate [cytosol]
   Genes: (contig00001_276 and contig00001_422 and contig00002_12) or (contig00001_276 and contig00001_422 and contig00004_107)

97. Sulfur diffusion
   Sulfur [extracellular space] ⇌ Sulfur [cytosol]
   Genes: none (spontaneous)

98. Thymidine transport in via proton symport
   H+ [extracellular space] + Thymidine [extracellular space] → H+ [cytosol] + Thymidine [cytosol]
   Genes: contig00007_99

99. Trehalose transport via PEP:Pyr PTS, EC 2.7.1.69
   Phosphoenolpyruvate [cytosol] + Trehalose [extracellular space] → Pyruvate [cytosol] + Alpha,alpha'-Trehalose 6-phosphate [cytosol]
   Genes: contig00001_276 and contig00001_422 and contig00010_59

100. Urate permease
   H+ [extracellular space] + Urate [extracellular space] → H+ [cytosol] + Urate [cytosol]
   Genes: contig00007_78

101. Uracil transport in via proton symport
   H+ [extracellular space] + Uracil [extracellular space] → H+ [cytosol] + Uracil [cytosol]
   Genes: contig00001_628

102. L-valine transport via ABC system
   ATP [cytosol] + H2O [cytosol] + L-Valine [extracellular space] → ADP [cytosol] + H+ [cytosol] + Phosphate [cytosol] + L-Valine [cytosol]
   Genes: contig00001_755

103. L valine reversible transport via proton symport
   H+ [extracellular space] + L-Valine [extracellular space] → H+ [cytosol] + L-Valine [cytosol]
   Genes: contig00001_543 or contig00008_37

104. Xanthine transport in via proton symport
   H+ [extracellular space] + Xanthine [extracellular space] → H+ [cytosol] + Xanthine [cytosol]
   Genes: contig00007_78

105. Facilitated diffusion
   Folate [extracellular space] → Folate [cytosol]

106. Acetoin transport via ABC system
   R Acetoin [extracellular space] + ATP [cytosol] + H2O [cytosol] → R Acetoin [cytosol] + ADP [cytosol] + H+ [cytosol] + Phosphate [cytosol]
   Genes: contig00001_88 and contig00010_63

107. Acetoin efflux  via ABC system
   R Acetoin [cytosol] + ATP [cytosol] + H2O [cytosol] → R Acetoin [extracellular space] + ADP [cytosol] + H+ [cytosol] + Phosphate [cytosol]
   Genes: contig00001_88 and contig00010_63

108. Nitrite transport in via proton symport, reversible
   H+ [extracellular space] + Nitrite [extracellular space] → H+ [cytosol] + Nitrite [cytosol]
   Genes: contig00006_56

109. Nitrite transport out via proton antiport
   H+ [extracellular space] + Nitrite [cytosol] → H+ [cytosol] + Nitrite [extracellular space]
   Genes: contig00006_56

110. D-ribose transport via ABC system, EC 3.6.3.17
   ATP [cytosol] + H2O [cytosol] + D-Ribose [extracellular space] → ADP [cytosol] + H+ [cytosol] + Phosphate [cytosol] + D-Ribose [cytosol]
   Genes: contig00009_122 or (contig00001_199 and contig00001_200 and contig00001_201 and contig00001_202)

111. D ribose transport out via ABC system
   ATP [cytosol] + H2O [cytosol] + D-Ribose [cytosol] → ADP [cytosol] + H+ [cytosol] + Phosphate [cytosol] + D-Ribose [extracellular space]
   Genes: contig00001_199 and contig00001_200 and contig00001_201 and contig00001_202

112. Zinc transport out via antiport
   H+ [extracellular space] + Potassium [extracellular space] + Zinc [cytosol] → H+ [cytosol] + Potassium [cytosol] + Zinc [extracellular space]
   Genes: contig00008_50

113. Zinc transport via ABC system, EC 3.6.3.5
   ATP [cytosol] + H2O [cytosol] + Zinc [extracellular space] → ADP [cytosol] + H+ [cytosol] + Phosphate [cytosol] + Zinc [cytosol]
   Genes: contig00004_96 or (contig00003_184 and contig00004_196)